Generic genome-scale metabolic model of Homo sapiens (QuantitativeBiology/ai-hackathon-humangem): Beta oxidation of di-unsaturated fatty acids (n-6) (mitochondrial)
Organism: Homo sapiens
18 reactions and 13 genes.

1. medium-chain acyl-CoA dehydrogenase (linoleoyl-CoA) (MAR03275), EC 1.3.8.7, 1.3.8.8, 1.3.8.9, 1.3.99.-
   FAD + linoleoyl-CoA => FADH2 + trans,cis,cis-2,9,12-octadecatrienoyl-CoA  (mitochondria)
   Genes: ACADVL or ACADL or ACADM or ACAD9
   Evidence: PMID 8973539, 10407780, 11356167
   Note: Harpers illustrated Biochemistry (2009) 28th edition page 242, ISBN:9781282335806

2. hydroxyacyl-CoA dehydrogenase trifunctional multienzyme complex (MAR03277), EC 4.2.1.17
   H2O + trans,cis,cis-2,9,12-octadecatrienoyl-CoA => (3S)-3-hydroxylinoleoyl-CoA  (mitochondria)
   Genes: HADHA
   Evidence: PMID 9920399, 10407780, 7923814, 9568246
   Note: Harpers illustrated Biochemistry (2009) 28th edition page 242, ISBN:9781282335806

3. 3-hydroxyacyl-CoA dehydrogenase ((3S)-3-hydroxylinoleoyl-CoA) (MAR03278), EC 1.1.1.35, 1.1.1.211
   (3S)-3-hydroxylinoleoyl-CoA + NAD+ => 3-oxolinoleoyl-CoA + H+ + NADH  (mitochondria)
   Genes: HSD17B10 and HADHA and HADH
   Evidence: PMID 7846063
   Note: Harpers illustrated Biochemistry (2009) 28th edition page 242, ISBN:9781282335806

4. acetyl-CoA C-acyltransferase (3-oxolinoleoyl-CoA) (MAR03279), EC 2.3.1.16, 1.1.1.211
   3-oxolinoleoyl-CoA + CoA => acetyl-CoA + cis,cis-palmito-7,10-dienoyl-CoA  (mitochondria)
   Genes: HADHA and HADHB and ACAA2
   Evidence: PMID 10407780, 9920399, 7923814, 9568246
   Note: Harpers illustrated Biochemistry (2009) 28th edition page 242, ISBN:9781282335806

5. medium-chain acyl-CoA dehydrogenase (cis,cis-palmito-7,10-dienoyl-CoA) (MAR03280), EC 1.3.8.7, 1.3.8.8, 1.3.8.9, 1.3.99.-
   cis,cis-palmito-7,10-dienoyl-CoA + FAD => FADH2 + trans,cis,cis-2,7,10-hexadecatrienoyl-CoA  (mitochondria)
   Genes: ACADVL or ACADL or ACADM or ACAD9
   Evidence: PMID 8973539, 10407780, 11356167
   MetaNetX MNXR162456

6. hydroxyacyl-CoA dehydrogenase trifunctional multienzyme complex (MAR03281), EC 4.2.1.17
   H2O + trans,cis,cis-2,7,10-hexadecatrienoyl-CoA => (3S)-3-hydroxy-cis,cis-palmito-7,10-dienoyl-CoA  (mitochondria)
   Genes: HADHA
   Evidence: PMID 9920399, 9568246, 7923814, 10407780, 7775433, 10407780
   MetaNetX MNXR162460

7. 3-hydroxyacyl-CoA dehydrogenase (MAR03282), EC 1.1.1.35, 1.1.1.211
   (3S)-3-hydroxy-cis,cis-palmito-7,10-dienoyl-CoA + NAD+ => 3-oxo-cis,cis-7,10-hexadecadienoyl-CoA + H+ + NADH  (mitochondria)
   Genes: HSD17B10 and HADHA and HADH
   Evidence: PMID 10407780, 7775433
   MetaNetX MNXR103515

8. acetyl-CoA C-acyltransferase (3-oxo-cis,cis-7,10-hexadecadienoyl-CoA) (MAR03283), EC 2.3.1.16, 1.1.1.211
   3-oxo-cis,cis-7,10-hexadecadienoyl-CoA + CoA => acetyl-CoA + (5Z,8Z)-tetradecadienoyl-CoA  (mitochondria)
   Genes: HADHA and HADHB and ACAA2
   Evidence: PMID 10407780, 9568246, 7923814, 9920399, 7775433, 10407780

9. medium-chain acyl-CoA dehydrogenase (cis,cis-myristo-5,8-dienoyl-CoA) (MAR03284), EC 1.3.8.7, 1.3.8.8, 1.3.8.9, 1.3.99.-
   (5Z,8Z)-tetradecadienoyl-CoA + FAD => FADH2 + trans-2-cis,cis-5,8-tetradecatrienoyl-CoA  (mitochondria)
   Genes: ACADVL or ACADL or ACADM or ACAD9
   Evidence: PMID 8973539, 10407780, 11356167

10. hydroxyacyl-CoA dehydrogenase trifunctional multienzyme complex (MAR03285), EC 4.2.1.17
   H2O + trans-2-cis,cis-5,8-tetradecatrienoyl-CoA => 3(S)-hydroxy-(5Z,8Z)-tetradecadienoyl-CoA  (mitochondria)
   Genes: HADHA
   MetaNetX MNXR162459

11. 3-hydroxyacyl-CoA dehydrogenase (3(S)-hydroxy-(5Z,8Z)-tetradecadienoyl-CoA) (MAR03286), EC 1.1.1.35, 1.1.1.211
   3(S)-hydroxy-(5Z,8Z)-tetradecadienoyl-CoA + NAD+ => 3-oxo-cis,cis-5,8-tetradecadienoyl-CoA + H+ + NADH  (mitochondria)
   Genes: HSD17B10 and HADHA and HADH
   MetaNetX MNXR103516

12. acetyl-CoA C-acyltransferase (3-oxo-cis,cis-5,8-tetradecadienoyl-CoA) (MAR03287), EC 2.3.1.16, 1.1.1.211
   3-oxo-cis,cis-5,8-tetradecadienoyl-CoA + CoA => acetyl-CoA + cis,cis-3,6-dodecadienoyl-CoA  (mitochondria)
   Genes: HADHA and HADHB and ACAA2
   MetaNetX MNXR162464

13. cis,cis-3,6-Dodecadienoyl-CoA delta3-cis-delta2-trans-isomerase (MAR03288), EC 5.3.3.8, 5.3.3.-
   cis,cis-3,6-dodecadienoyl-CoA => trans,cis-lauro-2,6-dienoyl-CoA  (mitochondria)
   Genes: ECH1 or ECI1 or ECI2
   Evidence: PMID 10407780
   KEGG R04756; MetaNetX MNXR189175

14. enoyl-CoA hydratase (trans,cis-lauro-2,6-dienoyl-CoA) (MAR03290), EC 4.2.1.17
   H2O + trans,cis-lauro-2,6-dienoyl-CoA => (3S)-3-hydroxydodec-cis-6-enoyl-CoA  (mitochondria)
   Genes: HADHA or ECHS1
   Evidence: PMID 9920399, 10407780, 7923814, 9568246
   MetaNetX MNXR162458

15. 3-hydroxyacyl-CoA dehydrogenase ((3S)-3-hydroxydodec-cis-6-enoyl-CoA) (MAR03292), EC 1.1.1.35, 1.1.1.211
   (3S)-3-hydroxydodec-cis-6-enoyl-CoA + NAD+ => 3-oxolaur-6-cis-enoyl-CoA + H+ + NADH  (mitochondria)
   Genes: HSD17B10 and HADHA and HADH
   MetaNetX MNXR103517

16. acetyl-CoA C-acyltransferase (3-oxolaur-6-cis-enoyl-CoA) (MAR03293), EC 2.3.1.16, 1.1.1.211
   3-oxolaur-6-cis-enoyl-CoA + CoA => 4-cis-decenoyl-CoA + acetyl-CoA  (mitochondria)
   Genes: HADHA and HADHB and ACAA2
   Evidence: PMID 7923814, 9920399, 10407780, 9568246

17. medium-chain acyl-CoA dehydrogenase (4-cis-decenoyl-CoA) (MAR03294), EC 1.3.8.7, 1.3.8.8, 1.3.8.9, 1.3.99.-
   4-cis-decenoyl-CoA + FAD => FADH2 + 2-trans-4-cis-decadienoyl-CoA  (mitochondria)
   Genes: ACADVL or ACADL or ACADM or ACAD9
   Evidence: PMID 8973539, 10407780, 11356167

18. Delta(3)-Delta(2)-enoyl-CoA isomerase ((2E)-decenoyl-CoA) (MAR03298), EC 5.3.3.8
   (2E)-decenoyl-CoA <=> trans-3-decenoyl-CoA  (mitochondria)
   Genes: ECI1 or ECI2
   Evidence: PMID 11356164, 7775433
   Rhea 45753, 45752; MetaNetX MNXR151253

Genes: ACADVL, ACADL, ACADM, ACAD9, HADHA, HSD17B10, HADH, HADHB, ACAA2, ECH1, ECI1, ECI2, ECHS1